One subsystem of 1720294.6 (emmamglass/ProbioticsAndWomensHealth), a genome-scale metabolic model of Eisenbergiella massiliensis: 12 reactions and 20 genes.
The model file names no subsystems; reactions are grouped by the subsystem or pathway that their identifiers have in BiGG, VMH, KEGG or MetaCyc, so a group may be only a fragment of its pathway.
Identifiers like alig:NCTC10568_01508 are KEGG genes, often of other species, which seem to stand in for this genome's matching genes.

1. S-FORMYLGLUTATHIONE-HYDROLASE-RXN, EC 3.1.2.12
   S-Formylglutathione + H2O <-> GSH + Formate + H+  (cytosol)
   Genes: alig:NCTC10568_01508

2. Formate dehydrogenase (NADP+), EC 1.17.1.10, 1.2.1.43
   NADP + Formate -> NADPH + CO2  (cytosol)
   Genes: sus:Acid_3510 or dbr:Deba_1743 or dov:DSCO28_50930

3. rxn07849, EC 1.2.99.5
   Formylmethanofuran + H2O <-> Methanofuran + Formate  (cytosol)
   Genes: dth:DICTH_1969

4. carbon-monoxide,water:ferredoxin oxidoreductase, EC 1.2.7.4
   CO2 + 3 H+ + Reducedferredoxin <-> CO + H2O + Oxidizedferredoxin  (cytosol)
   Genes: twi:Thewi_0374

5. Fructose-Bisphosphate Aldolase, Putative, EC 4.1.2.13
   Glycerone-phosphate + Glyceraldehyde3-phosphate <-> D-fructose-1,6-bisphosphate  (cytosol)
   Genes: plut:EI981_16485 or rob:CK5_21960 or eav:EH197_19425

6. Phosphofructokinase, EC 2.7.1.11
   D-fructose-6-phosphate + ATP <-> D-fructose-1,6-bisphosphate + ADP + H+  (cytosol)
   Genes: csci:HDCHBGLK_00366 or bhu:bhn_I0210 or bhu:bhn_I2558

7. Fructose-1,6-Bisphosphatase, Putative / D-Fructose-1,6-Bisphosphate 1-Phosphohydrolase, Putative / Fbpase, Putative, EC 3.1.3.11
   H2O + D-fructose-1,6-bisphosphate <-> Phosphate + D-fructose-6-phosphate  (cytosol)
   Genes: rix:RO1_05570

8. L-glutamate:coenzyme F420-0 ligase (GDP-forming), EC 6.3.2.31
   10-[(2S,3S,4R)-5-{[(1S)-1-carboxylatoethyl phosphonato]oxy}-2,3,4-trihydroxypentyl]-8-hydroxy- 2,4-dioxo-2H,3H,4H,10H-pyrimido[4,5-b]quinolin-3-ide + L-Glutamate + GTP -> Coenzyme F420-1 + Phosphate + GDP + H+  (cytosol)
   Genes: metz:METMT2_1045 or rxy:Rxyl_0973

9. L-glutamate:coenzyme F420-1 ligase (GDP-forming), EC 6.3.2.34
   Coenzyme F420-1 + L-Glutamate + GTP -> Phosphate + GDP + H+ + Coenzyme F420  (cytosol)
   Genes: metz:METMT2_1045 or rxy:Rxyl_0973

10. Hydrogen:Coenzyme F420 Oxidoreductase, EC 1.12.98.1
   Coenzyme F420 + H2 + H+ <-> Reduced coenzyme F420  (cytosol)
   Genes: ffo:FFONT_0644 or msz:MSSIH_3110 or mpro:BJP34_09040

11. Methylamine:L-glutamate N-methyltransferase, EC 2.1.1.21
   Methanamine + L-Glutamate <-> N-Methyl-L-glutamate + NH3  (cytosol)
   Genes: cad:Curi_c05380

12. 5,10-methylenetetrahydromethanopterin:glycine hydroxymethyltransferase, EC 2.1.2.-, 2.1.2.1
   H4MPT + L-Serine <-> 5,10-Methylenetetrahydromethanopterin + H2O + Glycine  (cytosol)
   Genes: rho:RHOM_11715

Subsystem: Methane metabolism